Metabolic pathways - Salmonella enterica subsp. arizonae (part 6 of 9)
KEGG pathway ses01100
Organism: Salmonella enterica subsp. arizonae (Prokaryotes > Bacteria > Enterobacteria > Salmonella)
Derived from the reference map by orthology, which does not show that the pathway is active here.

Further reactions
  3-Oxo-OPC6-CoA <=> OPC4-CoA. OPC4-CoA + Acetyl-CoA <=> CoA + 3-Oxo-OPC6-CoA (R07895, EC 2.3.1.16). Catalysed by acetyl-CoA acyltransferase: SARI_00510, SARI_03677.
  3-Oxo-OPC4-CoA <=> (+)-7-Isojasmonic acid CoA. (+)-7-Isojasmonic acid CoA + Acetyl-CoA <=> CoA + 3-Oxo-OPC4-CoA (R07899, EC 2.3.1.16). Catalysed by acetyl-CoA acyltransferase: SARI_00510, SARI_03677.
  5'-Methylthioadenosine <=> 5-Methylthio-D-ribose. 5'-Methylthioadenosine + H2O <=> Adenine + 5-Methylthio-D-ribose (R01401, EC 3.2.2.9). Catalysed by adenosylhomocysteine nucleosidase: SARI_02797.
  5'-Methylthioadenosine <=> S-Methyl-5-thio-D-ribose 1-phosphate. 5'-Methylthioadenosine + Orthophosphate <=> Adenine + S-Methyl-5-thio-D-ribose 1-phosphate (R01402, EC 2.4.2.28). Catalysed by purine-nucleoside/S-methyl-5'-thioadenosine phosphorylase / adenosine deaminase: SARI_00265.
  4-Methylthio-2-oxobutanoic acid <=> L-Methionine. 4-Methylthio-2-oxobutanoic acid + L-Glutamate <=> L-Methionine + 2-Oxoglutarate (R07396, EC 2.6.1.57). Catalysed by aromatic-amino-acid transaminase: SARI_03430.
  trans-Anhydromevalonate 5-phosphate <=> Isopentenyl phosphate. trans-Anhydromevalonate 5-phosphate <=> Isopentenyl phosphate + CO2 (R12895, EC 4.1.1.126). Catalysed by flavin prenyltransferase: SARI_00036, SARI_00543.
  2-Oxoadipate <=> (R)-2-Hydroxyglutarate. 2-Oxoadipate + Oxygen <=> (R)-2-Hydroxyglutarate + CO2 (R13011, EC 1.13.11.93). Catalysed by 2-oxoadipate dioxygenase/decarboxylase: SARI_01359.
  (R)-2-Hydroxyglutarate <=> 2-Oxoglutarate (R13036, EC 1.1.-.-). Catalysed by (R)-2-hydroxyglutarate dehydrogenase: SARI_01615.
  Hydroxypyruvate <=> D-Glycerate. D-Glycerate + NAD+ <=> Hydroxypyruvate + NADH + H+ (R01388, EC 1.1.1.81). Catalysed by glyoxylate/hydroxypyruvate/2-ketogluconate reductase: SARI_03993; glyoxylate/hydroxypyruvate reductase: SARI_01863.
  D-Glycerate <=> 2-Phospho-D-glycerate. D-Glycerate + ATP <=> 2-Phospho-D-glycerate + ADP (R08572, EC 2.7.1.165). Catalysed by glycerate 2-kinase: SARI_00003, SARI_00390, SARI_04370.
  2-Phosphoglycolate <=> Glycolate. 2-Phosphoglycolate + H2O <=> Glycolate + Orthophosphate (R01334, EC 3.1.3.18). Catalysed by phosphoglycolate phosphatase: SARI_04133.
  Hydroxypyruvate <=> D-Glycerate. D-Glycerate + NADP+ <=> Hydroxypyruvate + NADPH + H+ (R01392, EC 1.1.1.79, 1.1.1.81). Catalysed by glyoxylate/hydroxypyruvate/2-ketogluconate reductase: SARI_03993; glyoxylate/hydroxypyruvate reductase: SARI_01863.
  Uridine <=> alpha-D-Ribose 1-phosphate. Uridine + Orthophosphate <=> Uracil + alpha-D-Ribose 1-phosphate (R01876, EC 2.4.2.2, 2.4.2.3). Catalysed by uridine phosphorylase: SARI_03689, SARI_03742; purine/pyrimidine-nucleoside phosphorylase: SARI_02535.
  D-Ribulose 1-phosphate <=> Glycerone phosphate. D-Ribulose 1-phosphate <=> Glycerone phosphate + Glycolaldehyde (R12696, EC 4.1.2.17). Catalysed by L-fuculose-phosphate aldolase: SARI_04688.
  UDP-glucose <=> UDP-glucuronate. UDP-glucose + H2O + 2 NAD+ <=> UDP-glucuronate + 2 NADH + 2 H+ (R00286, EC 1.1.1.22). Catalysed by UDPglucose 6-dehydrogenase: SARI_00804.
  D-Xylulose <=> D-Xylulose 5-phosphate. ATP + D-Xylulose <=> ADP + D-Xylulose 5-phosphate (R01639, EC 2.7.1.17). Catalysed by xylulokinase: SARI_03977.
  (GlcA)2 (GlcNAc)2 (S)2 <=> (GlcA)2 (GlcNAc)1 (S)2. G13038 + H2O <=> G13039 + N-Acetyl-D-glucosamine (R07816, EC 3.2.1.50). Catalysed by alpha-N-acetylglucosaminidase: SARI_03139.
  5-Carboxy-2-pentenoyl-CoA <=> (3S)-3-Hydroxyadipyl-CoA. 5-Carboxy-2-pentenoyl-CoA + H2O <=> (3S)-3-Hydroxyadipyl-CoA (R06942, EC 4.2.1.17). Catalysed by 3-hydroxyacyl-CoA dehydrogenase / enoyl-CoA hydratase / 3-hydroxybutyryl-CoA epimerase: SARI_00511; 3-hydroxyacyl-CoA dehydrogenase / enoyl-CoA hydratase / 3-hydroxybutyryl-CoA epimerase / enoyl-CoA isomerase: SARI_03676.
  (3S)-3-Hydroxyadipyl-CoA <=> 3-Oxoadipyl-CoA. (3S)-3-Hydroxyadipyl-CoA + NAD+ <=> 3-Oxoadipyl-CoA + NADH + H+ (R06941, EC 1.1.1.35). Catalysed by 3-hydroxyacyl-CoA dehydrogenase / enoyl-CoA hydratase / 3-hydroxybutyryl-CoA epimerase: SARI_00511; 3-hydroxyacyl-CoA dehydrogenase / enoyl-CoA hydratase / 3-hydroxybutyryl-CoA epimerase / enoyl-CoA isomerase: SARI_03676.
  3-Oxoadipyl-CoA <=> Succinyl-CoA. Succinyl-CoA + Acetyl-CoA <=> CoA + 3-Oxoadipyl-CoA (R00829, EC 2.3.1.16). Catalysed by acetyl-CoA acyltransferase: SARI_00510, SARI_03677.
  Coproporphyrin III <=> Fe-coproporphyrin III. Fe-coproporphyrin III + 2 H+ <=> Coproporphyrin III + Fe2+ (R11329, EC 4.99.1.9). Catalysed by protoporphyrin/coproporphyrin ferrochelatase: SARI_02445.
  L-Leucine <=> 4-Methyl-2-oxopentanoate. L-Leucine + 2-Oxoglutarate <=> 4-Methyl-2-oxopentanoate + L-Glutamate (R01090, EC 2.6.1.42). Catalysed by branched-chain amino acid aminotransferase: SARI_03749.
  3-Methylbutanoyl-CoA <=> 3-Methylcrotonyl-CoA. 3-Methylbutanoyl-CoA + FAD <=> 3-Methylcrotonyl-CoA + FADH2 (R04095, EC 1.3.8.7). Catalysed by acyl-CoA dehydrogenase: SARI_02573.
  Oxaloacetate <=> L-Aspartate. L-Aspartate + 2-Oxoglutarate <=> Oxaloacetate + L-Glutamate (R00355, EC 2.6.1.1). Catalysed by aspartate aminotransferase: SARI_01962.
  Pyruvate <=> L-Alanine. L-Alanine + 2-Oxoglutarate <=> Pyruvate + L-Glutamate (R00258, EC 2.6.1.2). Catalysed by alanine-synthesizing transaminase: SARI_00569.
  N-Acetyl-L-citrulline <=> L-Citrulline. N-Acetyl-L-citrulline + H2O <=> Acetate + L-Citrulline (R09107, EC 3.5.1.16). Catalysed by acetylornithine deacetylase: SARI_03544.
  Anthraniloyl-CoA <=> 2-Methylquinolin-4-ol. Anthraniloyl-CoA + 2 Malonyl-CoA <=> 2-Methylquinolin-4-ol + 3 CO2 + 3 CoA (R12049, EC 2.3.1.-). Catalysed by acyl carrier protein: SARI_00092, SARI_01802.
  Indoleglycerol phosphate <=> Indole. Indoleglycerol phosphate <=> Indole + D-Glyceraldehyde 3-phosphate (R02340, EC 4.2.1.20). Catalysed by tryptophan synthase alpha chain: SARI_01228; tryptophan synthase beta chain: SARI_01229.
  Acetate <=> Acetyl-CoA. ATP + Acetate + CoA <=> AMP + Diphosphate + Acetyl-CoA (R00235, EC 6.2.1.1). Catalysed by acetyl-CoA synthetase: SARI_03400.
  5,10-Methylenetetrahydrofolate <=> 5-Methyltetrahydrofolate. 5-Methyltetrahydrofolate + NAD+ <=> 5,10-Methylenetetrahydrofolate + NADH + H+ (R07168, EC 1.5.1.54). Catalysed by methylenetetrahydrofolate reductase (NADH): SARI_03551.
  Thiamin monophosphate <=> Thiamine. Thiamin monophosphate + H2O <=> Thiamine + Orthophosphate (R02135, EC 3.1.3.100). Catalysed by ribosome biogenesis GTPase / thiamine phosphate phosphatase: SARI_03282.
  5-Hydroxyisourate <=> 5-Hydroxy-2-oxo-4-ureido-2,5-dihydro-1H-imidazole-5-carboxylate. 5-Hydroxyisourate + H2O <=> 5-Hydroxy-2-oxo-4-ureido-2,5-dihydro-1H-imidazole-5-carboxylate (R06601, EC 3.5.2.17). Catalysed by 5-hydroxyisourate hydrolase: SARI_01906.
  UDP-L-Ara4O <=> UDP-L-Ara4N. UDP-L-Ara4O + L-Glutamate <=> UDP-L-Ara4N + 2-Oxoglutarate (R07659, EC 2.6.1.87). Catalysed by UDP-4-amino-4-deoxy-L-arabinose-oxoglutarate aminotransferase: SARI_00600.
  L-Threonine <=> 2-Oxobutanoate. L-Threonine <=> 2-Oxobutanoate + Ammonia (R00996, EC 4.3.1.19). Catalysed by threonine dehydratase: SARI_03747, SARI_04375.
  7,8-Dihydroneopterin 3'-triphosphate <=> 6-Pyruvoyltetrahydropterin. 7,8-Dihydroneopterin 3'-triphosphate <=> 6-Pyruvoyltetrahydropterin + Triphosphate (R04286, EC 4.2.3.12). Catalysed by 6-pyruvoyltetrahydropterin/6-carboxytetrahydropterin synthase: SARI_00013.
  N-Acetyl-D-mannosamine <=> N-Acetyl-D-mannosamine 6-phosphate. ATP + N-Acetyl-D-mannosamine <=> ADP + N-Acetyl-D-mannosamine 6-phosphate (R02705, EC 2.7.1.60). Catalysed by N-acylmannosamine kinase: SARI_04288.
  Ammonia <=> L-Glutamine. ATP + L-Glutamate + Ammonia <=> ADP + Orthophosphate + L-Glutamine (R00253, EC 6.3.1.2). Catalysed by glutamine synthetase: SARI_03652.
  (2R)-3-Sulfolactate <=> 3-Sulfopyruvate. (2R)-3-Sulfolactate + NAD+ <=> 3-Sulfopyruvate + NADH + H+ (R07136, EC 1.1.1.37). Catalysed by malate dehydrogenase: SARI_04274.
  O-Phospho-L-homoserine <=> L-Threonine. O-Phospho-L-homoserine + H2O <=> L-Threonine + Orthophosphate (R01466, EC 4.2.3.1). Catalysed by threonine synthase: SARI_02988.
  Reduced FMN <=> FMN. Reduced FMN + NAD+ <=> FMN + NADH + H+ (R05705, EC 1.5.1.36, 1.5.1.41). Catalysed by flavin reductase (NADH): SARI_01905; NAD(P)H-flavin reductase: SARI_03678.
  D-Galacturonate <=> D-Tagaturonate (R01983, EC 5.3.1.12). Catalysed by glucuronate isomerase: SARI_04489.
  1-Dephospho-KDO2-lipid A <=> 1-PEtN-KDO2-lipid A. Phosphatidylethanolamine + 1-Dephospho-KDO2-lipid A <=> Diacylglycerol + 1-PEtN-KDO2-lipid A (R12202, EC 2.7.8.43). Catalysed by lipid A ethanolaminephosphotransferase: SARI_03364.
  4'-Dephosphorylated 1-PEtN-KDO-lipid A <=> H. pylori KDO-lipid A. 4'-Dephosphorylated 1-PEtN-KDO-lipid A + H2O <=> H. pylori KDO-lipid A + (R)-3-(Tetradecanoyloxy)hexadecanoic acid (R12204, EC 3.1.1.-). Catalysed by lipid A 3-O-deacylase: SARI_01648.
  L-Serine <=> Pyruvate. L-Serine <=> Pyruvate + Ammonia (R00220, EC 4.3.1.17, 4.3.1.19). Catalysed by L-serine dehydratase: SARI_00695, SARI_01113, SARI_04379, SARI_04692; threonine dehydratase: SARI_03747, SARI_04375.
  8-Amino-7-(carboxyamino)nonanoate <=> Dethiobiotin. 8-Amino-7-(carboxyamino)nonanoate + ATP <=> Dethiobiotin + ADP + Orthophosphate (R12934, EC 6.3.3.3). Catalysed by dethiobiotin synthetase: SARI_01489, SARI_02129.
  Decaprenol phosphate + UDP-N-acetyl-D-glucosamine <=> GlcNAc-pyrophosphoryldecaprenol. UDP-N-acetyl-D-glucosamine + Decaprenol phosphate <=> UMP + GlcNAc-pyrophosphoryldecaprenol (R12075, EC 2.7.8.35). Catalysed by UDP-GlcNAc:undecaprenyl-phosphate/decaprenyl-phosphate GlcNAc-1-phosphate transferase: SARI_03735.
  S-Adenosyl-L-methionine <=> S-Adenosyl-L-homocysteine. S-Adenosyl-L-methionine + DNA cytosine <=> S-Adenosyl-L-homocysteine + 5-Methylcytosine in DNA (R04858, EC 2.1.1.37). Catalysed by DNA (cytosine-5)-methyltransferase 1: SARI_00944, SARI_03133.
  1D-myo-Inositol 3-phosphate <=> myo-Inositol. 1D-myo-Inositol 3-phosphate + H2O <=> myo-Inositol + Orthophosphate (R01187, EC 3.1.3.25). Catalysed by myo-inositol-1(or 4)-monophosphatase: SARI_00330.
  gamma-L-Glutamylputrescine <=> gamma-Glutamyl-gamma-aminobutyraldehyde. gamma-L-Glutamylputrescine + H2O + Oxygen <=> gamma-Glutamyl-gamma-aminobutyraldehyde + Ammonia + Hydrogen peroxide (R07415, EC 1.4.3.-). Catalysed by gamma-glutamylputrescine oxidase: SARI_04503.
  6-Phospho-D-gluconate <=> 2-Dehydro-3-deoxy-6-phospho-D-gluconate. 6-Phospho-D-gluconate <=> 2-Dehydro-3-deoxy-6-phospho-D-gluconate + H2O (R02036, EC 4.2.1.12). Catalysed by phosphogluconate dehydratase: SARI_01061.
  (S)-Malate <=> Pyruvate + CO2. (S)-Malate + NADP+ <=> Pyruvate + CO2 + NADPH + H+ (R00216, EC 1.1.1.40). Catalysed by malate dehydrogenase (oxaloacetate-decarboxylating)(NADP+): SARI_00411.
  sn-Glycerol 3-phosphate <=> 1-Acyl-sn-glycerol 3-phosphate. sn-Glycerol 3-phosphate + Acyl-CoA <=> 1-Acyl-sn-glycerol 3-phosphate + CoA (R00851, EC 2.3.1.15). Catalysed by glycerol-3-phosphate O-acyltransferase: SARI_03443.
  1-Acyl-sn-glycerol 3-phosphate <=> Phosphatidate. Phosphatidate + CoA <=> 1-Acyl-sn-glycerol 3-phosphate + Acyl-CoA (R02241, EC 2.3.1.51). Catalysed by 1-acyl-sn-glycerol-3-phosphate acyltransferase: SARI_04455.
  dTDP-4-dehydro-beta-L-rhamnose <=> dTDP-L-rhamnose. dTDP-L-rhamnose + NADP+ <=> dTDP-4-dehydro-beta-L-rhamnose + NADPH + H+ (R02777, EC 1.1.1.133). Catalysed by dTDP-4-dehydrorhamnose reductase: SARI_00799.
  (S)-1-Pyrroline-5-carboxylate <=> L-Proline. L-Proline + NAD+ <=> (S)-1-Pyrroline-5-carboxylate + NADH + H+ (R01248, EC 1.5.1.2). Catalysed by pyrroline-5-carboxylate reductase: SARI_02540.
  1,6-Anhydro-N-acetyl-beta-muramate <=> N-Acetylmuramic acid 6-phosphate. ATP + 1,6-Anhydro-N-acetyl-beta-muramate + H2O <=> ADP + N-Acetylmuramic acid 6-phosphate (R12755, EC 2.7.1.170). Catalysed by anhydro-N-acetylmuramic acid kinase: SARI_01536.
  Prephenate <=> L-Arogenate. Oxaloacetate + L-Arogenate <=> L-Aspartate + Prephenate (R01731, EC 2.6.1.57). Catalysed by aromatic-amino-acid transaminase: SARI_03430.
  Pectin <=> Pectate. Pectin + n H2O <=> n Methanol + Pectate (R02362, EC 3.1.1.11). Catalysed by pectinesterase: SARI_02141.
  L-Ornithine <=> D-Ornithine (R00672, EC 5.1.1.12). Catalysed by ornithine racemase: SARI_00541.
  L-Arogenate <=> L-Phenylalanine. L-Arogenate <=> L-Phenylalanine + H2O + CO2 (R00691, EC 4.2.1.51). Catalysed by chorismate mutase / prephenate dehydratase: SARI_00260.
  N-Acetyl-D-glucosamine <=> N-Acetyl-D-glucosamine 6-phosphate. ATP + N-Acetyl-D-glucosamine <=> ADP + N-Acetyl-D-glucosamine 6-phosphate (R01201, EC 2.7.1.59). Catalysed by N-acetylglucosamine kinase: SARI_01771.
  L-Ornithine <=> Putrescine. L-Ornithine <=> Putrescine + CO2 (R00670, EC 4.1.1.17). Catalysed by ornithine decarboxylase: SARI_02240, SARI_04532.
  Ubiquinone + NADH + H+ => Ubiquinol + NAD+. Ubiquinone + NADH + H+ + 4 H+ <=> Ubiquinol + NAD+ + 4 H+ (R11945, EC 7.1.1.2). Catalysed by NADH-quinone oxidoreductase subunit A: SARI_00571; NADH-quinone oxidoreductase subunit B: SARI_00572; NADH-quinone oxidoreductase subunit E: SARI_00574; NADH-quinone oxidoreductase subunit F: SARI_00575; NADH-quinone oxidoreductase subunit G: SARI_00576; NADH-quinone oxidoreductase subunit H: SARI_00577; NADH-quinone oxidoreductase subunit I: SARI_00578; NADH-quinone oxidoreductase subunit J: SARI_00579; NADH-quinone oxidoreductase subunit K: SARI_00580; NADH-quinone oxidoreductase subunit L: SARI_00581; NADH-quinone oxidoreductase subunit M: SARI_00582; NADH-quinone oxidoreductase subunit N: SARI_00583; NADH-quinone oxidoreductase subunit C/D: SARI_00573.
  D-Ribose 5-phosphate <=> 5-Phospho-alpha-D-ribose 1-diphosphate. ATP + D-Ribose 5-phosphate <=> AMP + 5-Phospho-alpha-D-ribose 1-diphosphate (R01049, EC 2.7.6.1). Catalysed by ribose-phosphate pyrophosphokinase: SARI_01172.
  2-Oxoadipate <=> Glutaryl-CoA. 2-Oxoadipate + CoA + NAD+ <=> Glutaryl-CoA + CO2 + NADH + H+ (R01933, EC 1.2.1.-). Catalysed by dihydrolipoyl dehydrogenase: SARI_02839; 2-oxoglutarate dehydrogenase E2 component (dihydrolipoamide succinyltransferase): SARI_02211.
  Malonyl-[acyl-carrier protein] + Hexadecanoyl-[acp] <=> 3-Oxostearoyl-[acp]. Hexadecanoyl-[acp] + Malonyl-[acyl-carrier protein] <=> 3-Oxostearoyl-[acp] + Acyl-carrier protein + CO2 (R07762, EC 2.3.1.179, 2.3.1.41). Catalysed by 3-oxoacyl-[acyl-carrier-protein] synthase I: SARI_00522; 3-oxoacyl-[acyl-carrier-protein] synthase II: SARI_01801.
  3-Oxostearoyl-[acp] <=> (3R)-3-Hydroxyoctadecanoyl-[acyl-carrier protein]. 3-Oxostearoyl-[acp] + NADPH + H+ <=> (3R)-3-Hydroxyoctadecanoyl-[acyl-carrier protein] + NADP+ (R07763, EC 1.1.1.100). Catalysed by 3-oxoacyl-[acyl-carrier protein] reductase: SARI_01803.
  (3R)-3-Hydroxyoctadecanoyl-[acyl-carrier protein] <=> (2E)-Octadecenoyl-[acp]. (3R)-3-Hydroxyoctadecanoyl-[acyl-carrier protein] <=> (2E)-Octadecenoyl-[acp] + H2O (R07764, EC 2.3.1.-, 4.2.1.-). Catalysed by 3-hydroxyacyl-[acyl-carrier-protein] dehydratase: SARI_02775.
  (2E)-Octadecenoyl-[acp] <=> Octadecanoyl-[acyl-carrier protein]. (2E)-Octadecenoyl-[acp] + NADH + H+ <=> Octadecanoyl-[acyl-carrier protein] + NAD+ (R07765, EC 1.3.1.9). Catalysed by enoyl-[acyl-carrier protein] reductase I: SARI_01263.
  Octanoic acid <=> [Lipoyl-carrier protein E2]-N6-octanoyl-L-lysine. ATP + Octanoic acid + Lipoyl-carrier protein E2 <=> [Lipoyl-carrier protein E2]-N6-octanoyl-L-lysine + AMP + Diphosphate (R12429, EC 6.3.1.20). Catalysed by lipoate---protein ligase: SARI_03007.
  Retinol <=> Retinal. Retinol + NAD+ <=> Retinal + NADH + H+ (R02124, EC 1.1.1.1). Catalysed by alcohol dehydrogenase: SARI_03603; S-(hydroxymethyl)glutathione dehydrogenase / alcohol dehydrogenase: SARI_01356; alcohol dehydrogenase, propanol-preferring: SARI_01402.
  CoA <=> Acyl-carrier protein. CoA + Apo-[acyl-carrier protein] <=> Adenosine 3',5'-bisphosphate + Acyl-carrier protein (R01625, EC 2.7.8.7, 2.7.8.-). Catalysed by holo-[acyl-carrier protein] synthase: SARI_00301; enterobactin synthetase component D / holo-[acyl-carrier protein] synthase: SARI_02352; 4'-phosphopantetheinyl transferase: SARI_04053.
  Acyl-carrier protein <=> Pantetheine 4'-phosphate. Acyl-carrier protein + H2O <=> Pantetheine 4'-phosphate + Apo-[acyl-carrier protein] (R01623, EC 3.1.4.14). Catalysed by acyl carrier protein phosphodiesterase: SARI_02522.
  Pantetheine 4'-phosphate <=> Dephospho-CoA. Dephospho-CoA + H2O <=> Pantetheine 4'-phosphate + AMP (R03036, EC 3.6.1.9). Catalysed by nucleoside triphosphate diphosphatase: SARI_00007.
  (S)-3-Hydroxybutanoyl-CoA <=> (R)-3-Hydroxybutanoyl-CoA (R03276, EC 5.1.2.3). Catalysed by 3-hydroxyacyl-CoA dehydrogenase / enoyl-CoA hydratase / 3-hydroxybutyryl-CoA epimerase: SARI_00511; 3-hydroxyacyl-CoA dehydrogenase / enoyl-CoA hydratase / 3-hydroxybutyryl-CoA epimerase / enoyl-CoA isomerase: SARI_03676.
  3-Oxopropanoate <=> beta-Alanine. beta-Alanine + 2-Oxoglutarate <=> 3-Oxopropanoate + L-Glutamate (R00908, EC 2.6.1.19). Catalysed by 4-aminobutyrate aminotransferase / (S)-3-amino-2-methylpropionate transaminase / 5-aminovalerate transaminase: SARI_00181.
  Propanoyl-CoA <=> Propanoyl phosphate. Propanoyl-CoA + Orthophosphate <=> Propanoyl phosphate + CoA (R00921, EC 2.3.1.222, 2.3.1.8). Catalysed by phosphate acetyltransferase: SARI_00562; phosphate propanoyltransferase: SARI_00840.
  Propanoyl-CoA <=> (S)-Methylmalonyl-CoA. (S)-Methylmalonyl-CoA <=> Propanoyl-CoA + CO2 (R00923, EC 4.1.1.-). Catalysed by methylmalonyl-CoA decarboxylase: SARI_04583.
  Propanoyl-CoA <=> 2-Methylacetoacetyl-CoA. Propanoyl-CoA + Acetyl-CoA <=> CoA + 2-Methylacetoacetyl-CoA (R00927, EC 2.3.1.16). Catalysed by acetyl-CoA acyltransferase: SARI_00510, SARI_03677.
  Propanoyl-CoA <=> Succinyl-CoA. Propanoyl-CoA + Succinate <=> Succinyl-CoA + Propanoate (R11773, EC 2.8.3.27). Catalysed by propionyl-CoA:succinyl-CoA transferase: SARI_04582.
  2,5-Dichloro-4-oxohex-2-enedioate <=> 2,5-Dichloro-carboxymethylenebut-2-en-4-olide. 2,5-Dichloro-carboxymethylenebut-2-en-4-olide + H2O <=> 2,5-Dichloro-4-oxohex-2-enedioate (R06835, EC 3.1.1.45). Catalysed by carboxymethylenebutenolidase: SARI_03690.
  Fumarate <=> L-Aspartate. L-Aspartate <=> Fumarate + Ammonia (R00490, EC 4.3.1.1). Catalysed by aspartate ammonia-lyase: SARI_03306.
  L-Glutamate <=> L-Glutamine. L-Glutamine + H2O <=> L-Glutamate + Ammonia (R00256, EC 3.5.1.2, 6.3.5.5). Catalysed by glutaminase: SARI_01462; carbamoyl-phosphate synthase large subunit: SARI_02937; carbamoyl-phosphate synthase small subunit: SARI_02938.
  2-Oxoglutaramate <=> 2-Oxoglutarate. 2-Oxoglutaramate + H2O <=> 2-Oxoglutarate + Ammonia (R00269, EC 3.5.1.3). Catalysed by omega-amidase: SARI_02702.
  L-Glutamate <=> D-Glutamate (R00260, EC 5.1.1.3). Catalysed by glutamate racemase: SARI_03532.
  2-Oxoglutarate <=> L-Glutamate. 2 L-Glutamate + NADP+ <=> L-Glutamine + 2-Oxoglutarate + NADPH + H+ (R00114, EC 1.4.1.13). Catalysed by glutamate synthase (NADPH) large chain: SARI_04294; glutamate synthase (NADPH) small chain: SARI_04293.
  L-Glutamate <=> (S)-1-Pyrroline-5-carboxylate. (S)-1-Pyrroline-5-carboxylate + NAD+ + 2 H2O <=> L-Glutamate + NADH + H+ (R00707, EC 1.2.1.88). Catalysed by RHH-type transcriptional regulator, proline utilization regulon repressor / proline dehydrogenase / delta 1-pyrroline-5-carboxylate dehydrogenase: SARI_01878.
  2-Oxoglutarate <=> L-Glutamate. L-Glutamate + NAD+ + H2O <=> 2-Oxoglutarate + Ammonia + NADH + H+ (R00243, EC 1.4.1.3). Catalysed by glutamate dehydrogenase (NAD(P)+): SARI_01144.
  2-Hydroxy-3-oxopropanoate <=> 2-Dehydro-3-deoxy-D-glucarate. 2-Hydroxy-3-oxopropanoate + Pyruvate <=> 2-Dehydro-3-deoxy-D-glucarate (R03277, EC 4.1.2.20). Catalysed by 2-dehydro-3-deoxyglucarate aldolase: SARI_04368.
  Glyoxylate <=> Glycolate. Glycolate + NADP+ <=> Glyoxylate + NADPH + H+ (R00465, EC 1.1.1.79). Catalysed by glyoxylate/hydroxypyruvate/2-ketogluconate reductase: SARI_03993; glyoxylate/hydroxypyruvate reductase: SARI_01863.
  (4R)-4-Hydroxy-2-oxoglutarate <=> L-erythro-4-Hydroxyglutamate. L-erythro-4-Hydroxyglutamate + 2-Oxoglutarate <=> (4R)-4-Hydroxy-2-oxoglutarate + L-Glutamate (R05052, EC 2.6.1.1). Catalysed by aspartate aminotransferase: SARI_01962.
  L-erythro-4-Hydroxyglutamate <=> L-1-Pyrroline-3-hydroxy-5-carboxylate. L-1-Pyrroline-3-hydroxy-5-carboxylate + NAD+ + 2 H2O <=> L-erythro-4-Hydroxyglutamate + NADH + H+ (R04444, EC 1.2.1.88). Catalysed by RHH-type transcriptional regulator, proline utilization regulon repressor / proline dehydrogenase / delta 1-pyrroline-5-carboxylate dehydrogenase: SARI_01878.
  L-erythro-4-Hydroxyglutamate <=> L-1-Pyrroline-3-hydroxy-5-carboxylate. L-1-Pyrroline-3-hydroxy-5-carboxylate + NADP+ + 2 H2O <=> L-erythro-4-Hydroxyglutamate + NADPH + H+ (R04445, EC 1.2.1.88). Catalysed by RHH-type transcriptional regulator, proline utilization regulon repressor / proline dehydrogenase / delta 1-pyrroline-5-carboxylate dehydrogenase: SARI_01878.
  L-erythro-4-Hydroxyglutamate <=> L-4-Hydroxyglutamate semialdehyde. L-erythro-4-Hydroxyglutamate + NADH + H+ <=> L-4-Hydroxyglutamate semialdehyde + NAD+ + H2O (R05051, EC 1.2.1.88). Catalysed by RHH-type transcriptional regulator, proline utilization regulon repressor / proline dehydrogenase / delta 1-pyrroline-5-carboxylate dehydrogenase: SARI_01878.
  Pyridoxine <=> Pyridoxine phosphate. ATP + Pyridoxine <=> ADP + Pyridoxine phosphate (R01909, EC 2.7.1.35). Catalysed by pyridoxine kinase: SARI_00451, SARI_01532.
  Pyridoxine <=> Pyridoxine phosphate. Pyridoxine + Orthophosphate <=> Pyridoxine phosphate + H2O (R01911, EC 3.1.3.74). Catalysed by sugar-phosphatase / pyridoxal phosphatase: SARI_03695.
  Glycine <=> L-2-Amino-3-oxobutanoic acid. Acetyl-CoA + Glycine <=> CoA + L-2-Amino-3-oxobutanoic acid (R00371, EC 2.3.1.29). Catalysed by glycine C-acetyltransferase: SARI_03932.
  Glycine <=> L-Threonine. L-Threonine <=> Glycine + Acetaldehyde (R00751, EC 4.1.2.48). Catalysed by threonine aldolase: SARI_02028.
  L-Threonine <=> L-2-Amino-3-oxobutanoic acid. L-Threonine + NAD+ <=> L-2-Amino-3-oxobutanoic acid + NADH + H+ (R01465, EC 1.1.1.103). Catalysed by threonine 3-dehydrogenase: SARI_03933.
  Ammonia <=> Hydroxylamine. Ammonia + NAD+ + H2O <=> Hydroxylamine + NADH + H+ (R00143, EC 1.7.99.1). Catalysed by hydroxylamine reductase: SARI_02025.
  Ammonia <=> Carbamoyl phosphate. ATP + Ammonia + HCO3- <=> ADP + Carbamoyl phosphate + H2O (R00150, EC 2.7.2.2). Catalysed by carbamate kinase: SARI_03185.
  L-Aspartate <=> D-Aspartate (R00491, EC 5.1.1.13). Catalysed by aspartate racemase: SARI_03065.
  Pyruvate <=> (S)-Lactate. (S)-Lactate + 2 Ferricytochrome c <=> Pyruvate + 2 Ferrocytochrome c + 2 H+ (R00196, EC 1.1.2.3). Catalysed by L-lactate dehydrogenase (cytochrome): SARI_03948.
  Acetate <=> Acetyl adenylate. ATP + Acetate <=> Diphosphate + Acetyl adenylate (R00316, EC 6.2.1.1). Catalysed by acetyl-CoA synthetase: SARI_03400.
  Acetyl adenylate <=> Acetyl-CoA. Acetyl adenylate + CoA <=> AMP + Acetyl-CoA (R00236, EC 6.2.1.1). Catalysed by acetyl-CoA synthetase: SARI_03400.
  Acetaldehyde <=> Acetate. Acetaldehyde + NADP+ + H2O <=> Acetate + NADPH + H+ (R00711, EC 1.2.1.-). Catalysed by aldehyde dehydrogenase: SARI_03969.
  Methylphosphonate <=> alpha-D-Ribose 1-methylphosphonate 5-triphosphate. ATP + Methylphosphonate <=> alpha-D-Ribose 1-methylphosphonate 5-triphosphate + Adenine (R10185, EC 2.7.8.37). Catalysed by alpha-D-ribose 1-methylphosphonate 5-triphosphate synthase subunit PhnL: SARI_03379; alpha-D-ribose 1-methylphosphonate 5-triphosphate synthase subunit PhnI: SARI_03376; alpha-D-ribose 1-methylphosphonate 5-triphosphate synthase subunit PhnH: SARI_03375; alpha-D-ribose 1-methylphosphonate 5-triphosphate synthase subunit PhnG: SARI_03374.
  alpha-D-Ribose 1-methylphosphonate 5-triphosphate <=> alpha-D-Ribose 1-methylphosphonate 5-phosphate. alpha-D-Ribose 1-methylphosphonate 5-triphosphate + H2O <=> alpha-D-Ribose 1-methylphosphonate 5-phosphate + Diphosphate (R10186, EC 3.6.1.63). Catalysed by alpha-D-ribose 1-methylphosphonate 5-triphosphate diphosphatase: SARI_03380.
  alpha-D-Ribose 1-methylphosphonate 5-phosphate <=> alpha-D-Ribose 1,2-cyclic phosphate 5-phosphate. alpha-D-Ribose 1-methylphosphonate 5-phosphate + S-Adenosyl-L-methionine + Reduced acceptor <=> alpha-D-Ribose 1,2-cyclic phosphate 5-phosphate + Methane + L-Methionine + 5'-Deoxyadenosine + Acceptor (R10204, EC 4.7.1.1). Catalysed by alpha-D-ribose 1-methylphosphonate 5-phosphate C-P lyase: SARI_03377.
  alpha-D-Ribose 1,2-cyclic phosphate 5-phosphate <=> D-Ribose 1,5-bisphosphate. alpha-D-Ribose 1,2-cyclic phosphate 5-phosphate + H2O <=> D-Ribose 1,5-bisphosphate (R10205, EC 3.1.4.55). Catalysed by phosphoribosyl 1,2-cyclic phosphate phosphodiesterase: SARI_03383.
  D-Ribose 1,5-bisphosphate <=> 5-Phospho-alpha-D-ribose 1-diphosphate. D-Ribose 1,5-bisphosphate + ATP <=> 5-Phospho-alpha-D-ribose 1-diphosphate + ADP (R06836, EC 2.7.4.23). Catalysed by ribose 1,5-bisphosphokinase: SARI_03381.
  Acetyl phosphate <=> Acetate. Acetyl phosphate + H2O <=> Acetate + Orthophosphate (R00317, EC 3.6.1.7). Catalysed by acylphosphatase: SARI_01929.
  Pyruvate <=> Acetyl-CoA. Acetyl-CoA + Formate <=> CoA + Pyruvate (R00212, EC 2.3.1.54). Catalysed by formate C-acetyltransferase: SARI_01990, SARI_04378.
  Pyruvate <=> (R)-Lactate. (R)-Lactate + NAD+ <=> Pyruvate + NADH + H+ (R00704, EC 1.1.1.28). Catalysed by D-lactate dehydrogenase (quinone): SARI_00732; D-lactate dehydrogenase: SARI_01337.
  Pyruvate <=> L-Cysteine. L-Cysteine + H2O <=> Hydrogen sulfide + Pyruvate + Ammonia (R00782, EC 4.4.1.13, 4.4.1.28). Catalysed by cysteine-S-conjugate beta-lyase: SARI_04464; cysteine-S-conjugate beta-lyase: SARI_01414, SARI_01515; L-cysteine desulfidase: SARI_02475.
  L-Cystine <=> Thiocysteine. L-Cystine + H2O <=> Pyruvate + Ammonia + Thiocysteine (R02408, EC 4.4.1.13). Catalysed by cysteine-S-conjugate beta-lyase: SARI_04464; cysteine-S-conjugate beta-lyase: SARI_01414, SARI_01515.
  L-Cysteate <=> 3-Sulfopyruvate. L-Cysteate + 2-Oxoglutarate <=> 3-Sulfopyruvate + L-Glutamate (R02433, EC 2.6.1.1). Catalysed by aspartate aminotransferase: SARI_01962.
  D-Alanine <=> D-Alanyl-D-alanine. ATP + 2 D-Alanine <=> ADP + Orthophosphate + D-Alanyl-D-alanine (R01150, EC 6.3.2.4). Catalysed by D-alanine-D-alanine ligase: SARI_02546, SARI_02871.
  Pyruvate <=> Mercaptopyruvate. Mercaptopyruvate + Thioredoxin <=> Hydrogen sulfide + Pyruvate + Thioredoxin disulfide (R03105, EC 2.8.1.2). Catalysed by thiosulfate/3-mercaptopyruvate sulfurtransferase: SARI_00344.
  D-Cysteine <=> Pyruvate. D-Cysteine + H2O <=> Hydrogen sulfide + Ammonia + Pyruvate (R01874, EC 4.4.1.15). Catalysed by D-cysteine desulfhydrase: SARI_00984.
  Pyruvate <=> Acetate. Pyruvate + Ubiquinone + H2O <=> Acetate + Ubiquinol + CO2 (R03145, EC 1.2.5.1). Catalysed by pyruvate dehydrogenase (quinone): SARI_02027.
  3-Sulfinylpyruvate <=> 3-Sulfino-L-alanine. 3-Sulfino-L-alanine + 2-Oxoglutarate <=> 3-Sulfinylpyruvate + L-Glutamate (R02619, EC 2.6.1.1). Catalysed by aspartate aminotransferase: SARI_01962.
  L-Cysteine + [Enzyme]-cysteine <=> [Enzyme]-S-sulfanylcysteine. [Enzyme]-cysteine + L-Cysteine <=> [Enzyme]-S-sulfanylcysteine + L-Alanine (R07460, EC 2.8.1.7). Catalysed by cysteine desulfurase: SARI_00333.
  Pyruvate <=> (R)-Lactate. (R)-Lactate + Quinone <=> Pyruvate + Hydroquinone (R11591, EC 1.1.5.12). Catalysed by D-lactate dehydrogenase (quinone): SARI_00732.
  Mercaptopyruvate <=> L-Cysteine. L-Cysteine + 2-Oxoglutarate <=> Mercaptopyruvate + Glutamate (R00896, EC 2.6.1.1). Catalysed by aspartate aminotransferase: SARI_01962.
  Methylglyoxal <=> Hydroxyacetone. Methylglyoxal + NADPH + H+ <=> Hydroxyacetone + NADP+ (R02528, EC 1.1.1.-). Catalysed by NADP-dependent alcohol dehydrogenase: SARI_04461.
  Phosphoenolpyruvate <=> Pyruvate. Nucleoside triphosphate + Pyruvate <=> NDP + Phosphoenolpyruvate (R02320, EC 2.7.1.40). Catalysed by pyruvate kinase: SARI_01058, SARI_01602.
  Oxaloacetate <=> L-Aspartate. L-Aspartate + H2O + Oxygen <=> Oxaloacetate + Ammonia + Hydrogen peroxide (R00357, EC 1.4.3.16). Catalysed by L-aspartate oxidase: SARI_00282.
  L-Threonine <=> L-Threonine O-3-phosphate. L-Threonine + ATP <=> L-Threonine O-3-phosphate + ADP (R06531, EC 2.7.1.177). Catalysed by L-threonine kinase: SARI_00829.
  L-Threonine O-3-phosphate <=> D-1-Aminopropan-2-ol O-phosphate. L-Threonine O-3-phosphate <=> D-1-Aminopropan-2-ol O-phosphate + CO2 (R06530, EC 4.1.1.81). Catalysed by threonine-phosphate decarboxylase: SARI_02288.
  2-Oxoglutarate <=> Succinyl-CoA. 2-Oxoglutarate + CoA + NAD+ <=> Succinyl-CoA + CO2 + NADH + H+ (R08549, EC 1.2.1.105). Catalysed by 2-oxoglutarate dehydrogenase E1 component: SARI_02212; dihydrolipoyl dehydrogenase: SARI_02839; 2-oxoglutarate dehydrogenase E2 component (dihydrolipoamide succinyltransferase): SARI_02211.
  D-Glutamate <=> D-Glutamine. D-Glutamine + H2O <=> D-Glutamate + Ammonia (R01579, EC 3.5.1.2). Catalysed by glutaminase: SARI_01462.
  (3S)-Citramalyl-CoA <=> Itaconyl-CoA. (3S)-Citramalyl-CoA <=> Itaconyl-CoA + H2O (R02491, EC 4.2.1.56). Catalysed by itaconyl-CoA hydratase: SARI_04512.
  Succinate semialdehyde <=> 2,4-Dihydroxyhept-2-enedioate. Succinate semialdehyde + Pyruvate <=> 2,4-Dihydroxyhept-2-enedioate (R01647, EC 4.1.2.52). Catalysed by 4-hydroxy-2-oxoheptanedioate aldolase: SARI_01895.
  4-Hydroxybutanoic acid <=> Succinate semialdehyde. 4-Hydroxybutanoic acid + NAD+ <=> Succinate semialdehyde + NADH + H+ (R01644, EC 1.1.1.61). Catalysed by 4-hydroxybutyrate dehydrogenase / sulfolactaldehyde 3-reductase: SARI_03643.
